Cardiolipin Biosynthesis CL(18:1(9Z)/20:4(5Z,8Z,11Z,14Z)/22:5(4Z,7Z,10Z,13Z,16Z)/18:1(9Z)) (SMP0071045, PW072061)

Organism: Mus musculus
Category: Metabolic

Description
Cardiolipin (CL) is an important component of the inner mitochondrial membrane where it constitutes about 20% of the total lipid composition. It is essential for the optimal function of numerous enzymes that are involved in mitochondrial energy metabolism (Wikipedia). Cardiolipin biosynthesis occurs mainly in the mitochondria, but there also exists an alternative synthesis route for CDP-diacylglycerol that takes place in the endoplasmic reticulum. This second route may supplement this pathway. All membrane-localized enzymes are coloured dark green in the image. First, dihydroxyacetone phosphate (or glycerone phosphate) from glycolysis is used by the cytosolic enzyme glycerol-3-phosphate dehydrogenase [NAD(+)] to synthesize sn-glycerol 3-phosphate. Second, the mitochondrial outer membrane enzyme glycerol-3-phosphate acyltransferase esterifies an acyl-group to the sn-1 position of sn-glycerol 3-phosphate to form 1-acyl-sn-glycerol 3-phosphate (lysophosphatidic acid or LPA). Third, the enzyme 1-acyl-sn-glycerol-3-phosphate acyltransferase converts LPA into phosphatidic acid (PA or 1,2-diacyl-sn-glycerol 3-phosphate) by esterifying an acyl-group to the sn-2 position of the glycerol backbone. PA is then transferred to the inner mitochondrial membrane to continue cardiolipin synthesis. Fourth, magnesium-dependent phosphatidate cytidylyltransferase catalyzes the conversion of PA into CDP-diacylglycerol. Fifth, CDP-diacylglycerol--glycerol-3-phosphate 3-phosphatidyltransferase synthesizes phosphatidylglycerophosphate (PGP). Sixth, phosphatidylglycerophosphatase and protein-tyrosine phosphatase dephosphorylates PGP to form phosphatidylglycerol (PG). Last, cardiolipin synthase catalyzes the synthesis of cardiolipin by transferring a phosphatidyl group from a second CDP-diacylglycerol to PG. It requires a divalent metal cation cofactor.

Reactions
1. NADH + Dihydroxyacetone phosphate + Hydrogen Ion => NAD + Glycerol 3-phosphate; enzyme: Glycerol-3-phosphate dehydrogenase [NAD(+)], cytoplasmic (Gpd1)
2. Oleoyl-CoA + Glycerol 3-phosphate => Coenzyme A + LPA(18:1(9Z)/0:0); enzyme: Glycerol-3-phosphate acyltransferase 1, mitochondrial (Gpam)
3. LPA(18:1(9Z)/0:0) + Arachidonyl-CoA => PA(18:1(9Z)/20:4(5Z,8Z,11Z,14Z)) + Coenzyme A; enzyme: 1-acyl-sn-glycerol-3-phosphate acyltransferase epsilon (Agpat5)
4. Transport: PA(18:1(9Z)/20:4(5Z,8Z,11Z,14Z)) [Mitochondrial Outer Membrane] => PA(18:1(9Z)/20:4(5Z,8Z,11Z,14Z)) [Mitochondrial Inner Membrane]
5. PA(18:1(9Z)/20:4(5Z,8Z,11Z,14Z)) + Cytidine triphosphate => CDP-DG(18:1(9Z)/20:4(5Z,8Z,11Z,14Z)) + Pyrophosphate; enzyme: Phosphatidate cytidylyltransferase 2 (Cds2); EC 2.7.7.41
6. CDP-DG(18:1(9Z)/20:4(5Z,8Z,11Z,14Z)) + Glycerol 3-phosphate => Cytidine monophosphate + PGP(18:1(9Z)/20:4(5Z,8Z,11Z,14Z)); enzyme: CDP-diacylglycerol--glycerol-3-phosphate 3-phosphatidyltransferase, mitochondrial (Pgs1); EC 2.7.8.5
7. Water + PGP(18:1(9Z)/20:4(5Z,8Z,11Z,14Z)) => Phosphate + PG(18:1(9Z)/20:4(5Z,8Z,11Z,14Z)); enzyme: Phosphatidylglycerophosphatase and protein-tyrosine phosphatase 1 (Ptpmt1)
8. CDP-DG(22:5(4Z,7Z,10Z,13Z,16Z)/18:1(9Z)) + PG(18:1(9Z)/20:4(5Z,8Z,11Z,14Z)) => Cytidine monophosphate + CL(18:1(9Z)/20:4(5Z,8Z,11Z,14Z)/22:5(4Z,7Z,10Z,13Z,16Z)/18:1(9Z)); enzyme: Cardiolipin synthase (CMP-forming) (Crls1)

Linked pathways
Glycolysis via Dihydroxyacetone phosphate

Proteins
Glycerol-3-phosphate acyltransferase 1, mitochondrial (Gpam, Q61586); Phosphatidylglycerophosphatase and protein-tyrosine phosphatase 1 (Ptpmt1, Q66GT5); CDP-diacylglycerol--glycerol-3-phosphate 3-phosphatidyltransferase, mitochondrial (Pgs1, Q8BHF7); Phosphatidate cytidylyltransferase 2 (Cds2, Q99L43); 1-acyl-sn-glycerol-3-phosphate acyltransferase epsilon (Agpat5, Q9D1E8); Cardiolipin synthase (CMP-forming) (Crls1, Q80ZM8); Glycerol-3-phosphate dehydrogenase [NAD(+)], cytoplasmic (Gpd1, P13707)

Metabolites
Arachidonyl-CoA; CDP-DG(18:1(9Z)/20:4(5Z,8Z,11Z,14Z)); CDP-DG(22:5(4Z,7Z,10Z,13Z,16Z)/18:1(9Z)); CL(18:1(9Z)/20:4(5Z,8Z,11Z,14Z)/22:5(4Z,7Z,10Z,13Z,16Z)/18:1(9Z)); Coenzyme A; Cytidine monophosphate; Cytidine triphosphate; Dihydroxyacetone phosphate; Glycerol 3-phosphate; Hydrogen Ion; LPA(18:1(9Z)/0:0); NAD; NADH; Oleoyl-CoA; PA(18:1(9Z)/20:4(5Z,8Z,11Z,14Z)); PG(18:1(9Z)/20:4(5Z,8Z,11Z,14Z)); PGP(18:1(9Z)/20:4(5Z,8Z,11Z,14Z)); Phosphate; Pyrophosphate; Water